Energy metabolism: Sulfur metabolism in an organism or community that the file does not name
Subsystem of iRJ1321_auto (svooss/iSO1949_N_oceanica-GEM), a genome-scale metabolic model of an organism or community that the file does not name. It holds 10 reactions and 15 genes.

reaction | equation | compartment | EC | gene rule | PMID
adenylylsulfatase | Water + Adenosine 5-phosphosulfate => 2 Proton + Adenosine 5-monophosphate + Sulfate | cytoplasm | 3.6.2.1 | Naga_100326g2 or Naga_100055g15 or Naga_100232g8 or Naga_100007g18 | -
sulfite reductase (ferredoxin) | 8 Proton + 6 Reduced ferredoxin + Sulfite => 6 Oxidized ferredoxin + 3 Water + Hydrogen sulfide | chloroplast | 1.8.7.1 | Naga_100040g16 | -
sulfate adenylyltransferase (adp) | Orthophosphate + Adenosine 5-phosphosulfate => Proton + Adenosine 5-diphosphate + Sulfate | cytoplasm | 2.7.7.5 | Naga_100055g15 | -
l-methionine (s)-s-oxide reductase | Reduced thioredoxin + L-Methionine (S)-S-oxide => Water + L-Methionine + Oxidized thioredoxin | cytoplasm | 1.8.4.13 | Naga_100126g3 or Naga_100404g4 or Naga_100094g2 or Naga_100918g2 | -
phosphoadenylyl-sulfate reductase (thioredoxin) | Reduced thioredoxin + 3-Phosphoadenosine 5-phosphosulfate => 2 Proton + Sulfite + Adenosine 3,5-bisphosphate + Oxidized thioredoxin | cytoplasm | 1.8.4.8 | Naga_100021g68 | -
3',5'-bisphosphate nucleotidase | Water + Adenosine 3,5-bisphosphate => Orthophosphate + Adenosine 5-monophosphate | cytoplasm | 3.1.3.7 | Naga_100002g8 or Naga_100009g49 | -
Thiosulfate formation, spontaneous | Proton + Sulfite + Sulfur <=> Thiosulfate | cytoplasm | - | - | -
thiosulfate sulfurtransferase | Thiosulfate + Hydrogen cyanide => 2 Proton + Sulfite + Thiocyanate | cytoplasm | 2.8.1.1 | Naga_100330g5 | -
sulfite oxidase | Water + Oxygen + Sulfite => Hydrogen peroxide + Sulfate | cytoplasm | 1.8.3.1 | Naga_100899g1 or Naga_101580g1 | -
sulfite oxidase | Water + Sulfite + Oxygen => Hydrogen peroxide + Sulfate | mitochondrion | 1.8.3.1 | Naga_100899g1 or Naga_101580g1 | -